Pathway: Teichoic acid biosynthesis - Campylobacter jejuni subsp. jejuni PT14
KEGG pathway cjp00552
Organism: Campylobacter jejuni subsp. jejuni PT14 (Prokaryotes > Bacteria > Campylobacterota > Campylobacter)
Derived from the reference map by orthology, which does not show that the pathway is active here.
Class: Metabolism > Glycan biosynthesis and metabolism

[Reactions]
  di-trans,poly-cis-Undecaprenyl diphosphate => di-trans,poly-cis-Undecaprenyl phosphate. di-trans,poly-cis-Undecaprenyl diphosphate + H2O <=> di-trans,poly-cis-Undecaprenyl phosphate + Orthophosphate (R05627, EC 3.6.1.27). Catalysed by undecaprenyl-diphosphatase: A911_00995.
  CDP-glycerol + 4-O-[(2R)-1-Glycerophospho]-N-acetyl-beta-D-mannosaminyl-(1->4)-N-acetyl-alpha-D-glucosaminyl-diphospho-ditrans,octacis-undecaprenol => PolyGroP-WTA. n CDP-glycerol + 4-O-[(2R)-1-Glycerophospho]-N-acetyl-beta-D-mannosaminyl-(1->4)-N-acetyl-alpha-D-glucosaminyl-diphospho-ditrans,octacis-undecaprenol <=> n CMP + PolyGroP-WTA (R12861, EC 2.7.8.12). Catalysed by CDP-glycerol glycerophosphotransferase: A911_06925.
